sucrose synthesis, gluconeogenesis, glycolysis in Arabidopsis thaliana
Subsystem of PlantCellRBA_with_BIGGid (RBAgroup/RBA-models), a genome-scale metabolic model of Arabidopsis thaliana. It holds 3 reactions and 9 genes.

reaction | equation | compartment | EC | gene rule | PMID
TP isomerase | Glyceraldehyde 3-phosphate <=> Dihydroxyacetone phosphate | cytosol | 5.3.1.1 | (TPI [AT3G55440]) or (TIM [AT2G21170]) | -
FBP aldolase | Glyceraldehyde 3-phosphate + Dihydroxyacetone phosphate <=> Fructose 1,6-bisphosphate | cytosol | 4.1.2.13 | (FBA7 [AT4G26520]) or (FBA5 [AT4G26530]) or (FBA8 [AT3G52930]) or (FBA6 [AT2G36460]) or (FBA4 [AT5G03690]) | -
FBPase_c | Fructose 1,6-bisphosphate + H2O, water => Orthophosphate + Fructose 6-phosphate | cytosol | 3.1.3.11 | (FBP [AT1G43670]) or (AT5G64380) | -